PlantCoreMetabolism v1.3.0 (sshameer/Sorghum): Calvin-Benson-Basshamcycle
Organism: Zea mays
18 reactions and 62 genes.

1. F16ALDOLASE-RXN:Fructose-bisphosphate aldolase (F16ALDOLASE_RXN_p), EC 4.1.2.13
   FRUCTOSE-16-DIPHOSPHATE <=> Glyceraldehyde3-phosphate + DIHYDROXY-ACETONE-PHOSPHATE  (plastid)
   Genes: Zm00001d028270 or Zm00001d028395 or Zm00001d040084 or Zm00001d053015 or Zm00001d037333 or Zm00001d003968 or Zm00001d042453 or Zm00001d051622 or Zm00001d046553 or Zm00001d008491 or Zm00001d012103 or Zm00001d023559

2. TRIOSEPISOMERIZATION-RXN:Triosephosphate isomerase (TRIOSEPISOMERIZATION_RXN_p), EC 5.3.1.1
   Glyceraldehyde3-phosphate <=> DIHYDROXY-ACETONE-PHOSPHATE  (plastid)
   Genes: Zm00001d033237 or Zm00001d030216 or Zm00001d009835 or Zm00001d040375 or Zm00001d006221 or Zm00001d024005 or Zm00001d029307 or Zm00001d012407 or Zm00001d039865 or Zm00001d008619 or Zm00001d021310

3. SEDOBISALDOL-RXN:NIL (SEDOBISALDOL_RXN_p), EC 4.1.2.-
   ERYTHROSE-4P + DIHYDROXY-ACETONE-PHOSPHATE => D-SEDOHEPTULOSE-1-7-P2  (plastid)

4. SEDOHEPTULOSE-BISPHOSPHATASE-RXN:Sedoheptulose-bisphosphatase (SEDOHEPTULOSE_BISPHOSPHATASE_RXN_p), EC 3.1.3.37
   H2O + D-SEDOHEPTULOSE-1-7-P2 => D-SEDOHEPTULOSE-7-P + Pi  (plastid)
   Genes: Zm00001d042840

5. 1TRANSKETO-RXN:Transketolase (1TRANSKETO_RXN_p), EC 2.2.1.1
   Glyceraldehyde3-phosphate + D-SEDOHEPTULOSE-7-P <=> RIBOSE_5P + XYLULOSE-5-PHOSPHATE  (plastid)
   Genes: Zm00001d046962 or Zm00001d045451 or Zm00001d004171

6. RIB5PISOM-RXN:Ribose 5-phosphate epimerase (RIB5PISOM_RXN_p), EC 5.3.1.6
   RIBOSE_5P <=> RIBULOSE-5P  (plastid)
   Genes: Zm00001d044548 or Zm00001d052482 or Zm00001d013135 or Zm00001d030701 or Zm00001d018936

7. RIBULP3EPIM-RXN:ribulose phosphate 3-epimerase (RIBULP3EPIM_RXN_p), EC 5.1.3.1
   RIBULOSE-5P <=> XYLULOSE-5-PHOSPHATE  (plastid)
   Genes: Zm00001d027841 or Zm00001d048324 or Zm00001d021050

8. 2TRANSKETO-RXN:Transketolase (2TRANSKETO_RXN_p), EC 2.2.1.1
   XYLULOSE-5-PHOSPHATE + ERYTHROSE-4P <=> Glyceraldehyde3-phosphate + FRUCTOSE-6P  (plastid)

9. PHOSPHORIBULOKINASE-RXN:Phosphoribulokinase (PHOSPHORIBULOKINASE_RXN_p), EC 2.7.1.19
   RIBULOSE-5P + 0.9 ATP + 0.1 aATP => 0.8 ADP + 0.9 H+ + 0.2 aADP + D-RIBULOSE-15-P2  (plastid)
   Genes: Zm00001d017711 or Zm00001d002454 or Zm00001d000164

10. RIBULOSE-BISPHOSPHATE-CARBOXYLASE-RXN:Ribulose-bisphosphate carboxylase (RIBULOSE_BISPHOSPHATE_CARBOXYLASE_RXN_p), EC 4.1.1.39
   D-RIBULOSE-15-P2 + H2O + CARBON-DIOXIDE => 2 3-Phosphoglycerate + 2 H+  (plastid)
   Genes: Zm00001d051485 or Zm00001d045698 or Zm00001d000279 or Zm00001d006402 or Zm00001d052595 or Zm00001d004894 or Zm00001d037514 or GRMZM5G815453

11. PHOSGLYPHOS-RXN:Phosphoglycerate kinase (PHOSGLYPHOS_RXN_p), EC 2.7.2.3
   3-Phosphoglycerate + 0.1 H+ + 0.1 aATP + 0.9 ATP <=> 1,3-Bisphospho-D-glycerate + 0.2 aADP + 0.8 ADP  (plastid)
   Genes: Zm00001d032867 or Zm00001d010672 or Zm00001d015376 or Zm00001d038579 or Zm00001d043194

12. 1.2.1.13-RXN:Glyceraldehyde-3-phosphate dehydrogenase (NADP+) (phosphorylating) (1.2.1.13_RXN_p)
   1,3-Bisphospho-D-glycerate + H+ + NADPH => NADP + Glyceraldehyde3-phosphate + Pi  (plastid)
   Genes: Zm00001d025593 or Zm00001d025601 or Zm00001d027488 or Zm00001d003429 or Zm00001d025599 or Zm00001d025607

13. F16ALDOLASE-RXN:Fructose-bisphosphate aldolase (F16ALDOLASE_RXN_c), EC 4.1.2.13
   FRUCTOSE-16-DIPHOSPHATE <=> DIHYDROXY-ACETONE-PHOSPHATE + Glyceraldehyde3-phosphate  (cytoplasm)
   Genes: Zm00001d028270 or Zm00001d028395 or Zm00001d040084 or Zm00001d053015 or Zm00001d037333 or Zm00001d003968 or Zm00001d042453 or Zm00001d051622 or Zm00001d046553 or Zm00001d008491 or Zm00001d012103 or Zm00001d023559

14. TRIOSEPISOMERIZATION-RXN:Triosephosphate isomerase (TRIOSEPISOMERIZATION_RXN_c), EC 5.3.1.1
   Glyceraldehyde3-phosphate <=> DIHYDROXY-ACETONE-PHOSPHATE  (cytoplasm)
   Genes: Zm00001d033237 or Zm00001d030216 or Zm00001d009835 or Zm00001d040375 or Zm00001d006221 or Zm00001d024005 or Zm00001d029307 or Zm00001d012407 or Zm00001d039865 or Zm00001d008619 or Zm00001d021310

15. RIBULP3EPIM-RXN:ribulose phosphate 3-epimerase (RIBULP3EPIM_RXN_c), EC 5.1.3.1
   RIBULOSE-5P <=> XYLULOSE-5-PHOSPHATE  (cytoplasm)
   Genes: Zm00001d027841 or Zm00001d048324 or Zm00001d021050

16. F16BDEPHOS-RXN:Fructose-bisphosphatase (F16BDEPHOS_RXN_c), EC 3.1.3.11
   FRUCTOSE-16-DIPHOSPHATE + H2O + 0.3 H+ => FRUCTOSE-6P + 0.3 aPi + 0.7 Pi  (cytoplasm)
   Genes: Zm00001d010172 or Zm00001d042727 or Zm00001d028562 or Zm00001d046942 or Zm00001d036552

17. F16BDEPHOS-RXN:Fructose-bisphosphatase (F16BDEPHOS_RXN_p), EC 3.1.3.11
   H2O + FRUCTOSE-16-DIPHOSPHATE => FRUCTOSE-6P + Pi  (plastid)
   Genes: Zm00001d010172 or Zm00001d042727 or Zm00001d028562 or Zm00001d046942 or Zm00001d036552

18. PHOSGLYPHOS-RXN:Phosphoglycerate kinase (PHOSGLYPHOS_RXN_c), EC 2.7.2.3
   0.15 H+ + 0.65 ATP + 0.35 aATP + 3-Phosphoglycerate <=> 1,3-Bisphospho-D-glycerate + 0.5 aADP + 0.5 ADP  (cytoplasm)
   Genes: Zm00001d032867 or Zm00001d010672 or Zm00001d015376 or Zm00001d038579 or Zm00001d043194

Genes: Zm00001d028270, Zm00001d028395, Zm00001d040084, Zm00001d053015, Zm00001d037333, Zm00001d003968, Zm00001d042453, Zm00001d051622, Zm00001d046553, Zm00001d008491, Zm00001d012103, Zm00001d023559, Zm00001d051485, Zm00001d045698, Zm00001d000279, Zm00001d006402, Zm00001d052595, Zm00001d004894, Zm00001d037514, GRMZM5G815453, Zm00001d046962, Zm00001d045451, Zm00001d004171, Zm00001d025593, Zm00001d025601, Zm00001d027488, Zm00001d003429, Zm00001d025599, Zm00001d025607, Zm00001d027841, Zm00001d048324, Zm00001d021050, Zm00001d033237, Zm00001d030216, Zm00001d009835, Zm00001d040375, Zm00001d006221, Zm00001d024005, Zm00001d029307, Zm00001d012407, Zm00001d039865, Zm00001d008619, Zm00001d021310, Zm00001d010172, Zm00001d042727, Zm00001d028562, Zm00001d046942, Zm00001d036552, Zm00001d042840, Zm00001d017711, Zm00001d002454, Zm00001d000164, Zm00001d044548, Zm00001d052482, Zm00001d013135, Zm00001d030701, Zm00001d018936, Zm00001d032867, Zm00001d010672, Zm00001d015376, Zm00001d038579, Zm00001d043194